Cardiolipin Biosynthesis CL(i-14:0/16:0/a-17:0/25:0) (SMP0315715)

Organism: Mus musculus
Category: Metabolite Pathway / Metabolic

Summary:
Cardiolipin (CL) is an important component of the inner mitochondrial membrane where it constitutes about 20% of the total lipid composition. It is essential for the optimal function of numerous enzymes that are involved in mitochondrial energy metabolism (Wikipedia). Cardiolipin biosynthesis occurs mainly in the mitochondria, but there also exists an alternative synthesis route for CDP-diacylglycerol that takes place in the endoplasmic reticulum. This second route may supplement this pathway. All membrane-localized enzymes are coloured dark green in the image. First, dihydroxyacetone phosphate (or glycerone phosphate) from glycolysis is used by the cytosolic enzyme glycerol-3-phosphate dehydrogenase [NAD(+)] to synthesize sn-glycerol 3-phosphate. Second, the mitochondrial outer membrane enzyme glycerol-3-phosphate acyltransferase esterifies an acyl-group to the sn-1 position of sn-glycerol 3-phosphate to form 1-acyl-sn-glycerol 3-phosphate (lysophosphatidic acid or LPA). Third, the enzyme 1-acyl-sn-glycerol-3-phosphate acyltransferase converts LPA into phosphatidic acid (PA or 1,2-diacyl-sn-glycerol 3-phosphate) by esterifying an acyl-group to the sn-2 position of the glycerol backbone. PA is then transferred to the inner mitochondrial membrane to continue cardiolipin synthesis. Fourth, magnesium-dependent phosphatidate cytidylyltransferase catalyzes the conversion of PA into CDP-diacylglycerol. Fifth, CDP-diacylglycerol--glycerol-3-phosphate 3-phosphatidyltransferase synthesizes phosphatidylglycerophosphate (PGP). Sixth, phosphatidylglycerophosphatase and protein-tyrosine phosphatase dephosphorylates PGP to form phosphatidylglycerol (PG). Last, cardiolipin synthase catalyzes the synthesis of cardiolipin by transferring a phosphatidyl group from a second CDP-diacylglycerol to PG. It requires a divalent metal cation cofactor.

References:
PMID 3027100, PMID 3755721, PMID 3015943, PMID 1721057, PMID 16682971, PMID 16141072